1367477.3 (emmamglass/ProbioticsAndWomensHealth): Butanoate metabolism
Organism: Bacillus infantis NRRL B-14911
9 reactions and 7 genes.
The model file names no subsystems; reactions are grouped by the subsystem or pathway that their identifiers have in BiGG, VMH, KEGG or MetaCyc, so a group may be only a fragment of its pathway.
Identifiers like bif:N288_17750 are KEGG genes, often of other species, which seem to stand in for this genome's matching genes.

reaction | equation | compartment | EC | gene rule | PMID
rxn00871_c: Butanoyl-Coa:Phosphate Butanoyltransferase | Phosphate + Butyryl-CoA <-> Butanoylphosphate + CoA | cytosol | 2.3.1.19 | bif:N288_17750 or gem:GM21_1110 | -
rxn01236_c: Atp:Butanoate 1-Phosphotransferase | ATP + Butyrate <-> ADP + Butanoylphosphate | cytosol | 2.7.2.7 | bif:N288_17740 | -
rxn00875_c: Butanoyl-CoA:acetate CoA-transferase | Acetate + Butyryl-CoA <-> Butyrate + Acetyl-CoA | cytosol | 2.8.3.8 | bif:N288_16215 or bif:N288_16210 | -
rxn02527_c: rxn02527 | Butanal + NADH + H+ <-> n-Butanol + NAD | cytosol | 1.1.1.- | cby:CLM_1584 | -
rxn19673_c: ENZRXN-201-RXN | NADPH + H+ + Butanal <-> NADP + n-Butanol | cytosol | 1.1.1.- | cby:CLM_1584 | -
rxn01686_c: (S,S)-Butane-2,3-diol:NAD+ oxidoreductase | (S,S)-2,3-Butanediol + NAD <-> NADH + H+ + ACTN | cytosol | 1.1.1.76 | seps:DP17_1266 | -
rxn01685_c: Acetoin:NAD+ oxidoreductase | ACTN + NAD <-> DTYL + NADH + H+ | cytosol | 1.1.1.-, 1.1.1.304, 1.1.1.5 | seps:DP17_1266 | -
rxn15373_c: (R)-Acetoin:NAD+ oxidoreductase | (-)-acetoin + NAD <-> NADH + H+ + DTYL | cytosol | 1.1.1.303 | seps:DP17_1266 | -
rxn02112_c: (R,R)-Butane-2,3-diol:NAD+ oxidoreductase | BDOH + NAD <-> NADH + H+ + ACTN | cytosol | 1.1.1.4 | seps:DP17_1266 | -

Genes: bif:N288_17750, gem:GM21_1110, bif:N288_16215, bif:N288_16210, cby:CLM_1584, bif:N288_17740, seps:DP17_1266